iCN718 strain model 1100841.3: Glutamate metabolism
Organism: Acinetobacter baumannii strain 1100841.3
7 reactions and 13 genes.

1. Glutamine synthetase, EC 6.3.1.2
   ATP C10H12N5O13P3 + L-Glutamate + Ammonium => ADP C10H12N5O10P2 + L-Glutamine + H+ + Phosphate  (cytosol)
   Genes: ABAYE1126 or ABAYE1425

2. Carbamoyl-phosphate synthase (glutamine-hydrolysing), EC 6.3.5.5
   2 ATP C10H12N5O13P3 + L-Glutamine + H2O + Bicarbonate => 2 ADP C10H12N5O10P2 + Carbamoyl phosphate + L-Glutamate + 2 H+ + Phosphate  (cytosol)
   Genes: carB [ABAYE0800] and ABAYE0801

3. Glutamyl-tRNA synthetase, EC 6.1.1, 6.1.1.17, 6.1.1.24
   ATP C10H12N5O13P3 + L-Glutamate + TRNA (Glu) => AMP C10H12N5O7P + L-Glutamyl-tRNA(Glu) + Diphosphate  (cytosol)
   Genes: ABAYE0277

4. Glutamyl-tRNA(Gln) amidotransferase, EC 6.3.5.7
   ATP C10H12N5O13P3 + L-Glutamine + L-Glutamyl-tRNA(Gln) + H2O <=> ADP C10H12N5O10P2 + L-Glutaminyl-tRNA(Gln) + L-Glutamate + H+ + Phosphate  (cytosol)
   Genes: gatB [ABAYE0697] and ABAYE0698 and ABAYE0699

5. Glutaminyl-tRNA synthetase, EC 6.1.1.18
   ATP C10H12N5O13P3 + L-Glutamine + TRNA(Gln) => AMP C10H12N5O7P + L-Glutaminyl-tRNA(Gln) + Diphosphate  (cytosol)
   Genes: ABAYE1455

6. Glutaminase, EC 1.4.1.13, 1.4.7.1, 3.5.1.2
   L-Glutamine + H2O => L-Glutamate + Ammonium  (cytosol)
   Genes: ABAYE2832 or ABAYE2188

7. Glutamate synthase  NADH2, EC 1.4.1.14
   2-Oxoglutarate + L-Glutamine + H+ + NADH => 2 L-Glutamate + NAD+  (cytosol)
   Genes: ABAYE0298 and ABAYE0299

Genes: ABAYE1126, ABAYE1425, carB, ABAYE0801, ABAYE0277, ABAYE1455, ABAYE2832, ABAYE2188, gatB, ABAYE0698, ABAYE0699, ABAYE0298, ABAYE0299